A KEGG organism pathway
Organism: Candidatus Portiera aleyrodidarum BT-QVLC (Prokaryotes > Bacteria > other Gammaproteobacteria > Portiera)
Projected from a reference pathway through KEGG orthologs, so not all of it need apply to this organism.

[Reactions]
* L-Tyrosine => L-Tyrosyl-tRNA(Tyr). ATP + L-Tyrosine + tRNA(Tyr) <=> AMP + Diphosphate + L-Tyrosyl-tRNA(Tyr) (R02918, EC 6.1.1.1). Catalysed by tyrosyl-tRNA synthetase: C548_172.
* L-Alanine => L-Alanyl-tRNA. ATP + L-Alanine + tRNA(Ala) <=> AMP + Diphosphate + L-Alanyl-tRNA (R03038, EC 6.1.1.7). Catalysed by alanyl-tRNA synthetase: C548_224.
* L-Asparaginyl-tRNA(Asn) => L-Aspartyl-tRNA(Asn). L-Asparaginyl-tRNA(Asn) + L-Glutamate + Orthophosphate + ADP <=> L-Aspartyl-tRNA(Asn) + L-Glutamine + ATP + H2O (R04212, EC 6.3.5.6). Catalysed by aspartyl-tRNA(Asn)/glutamyl-tRNA(Gln) amidotransferase subunit A: C548_255; aspartyl-tRNA(Asn)/glutamyl-tRNA(Gln) amidotransferase subunit B: C548_254.
* L-Cysteine => L-Cysteinyl-tRNA(Cys). ATP + L-Cysteine + tRNA(Cys) <=> AMP + Diphosphate + L-Cysteinyl-tRNA(Cys) (R03650, EC 6.1.1.16). Catalysed by cysteinyl-tRNA synthetase: C548_208.
* L-Glutamine => Glutaminyl-tRNA. ATP + L-Glutamine + tRNA(Gln) <=> AMP + Diphosphate + Glutaminyl-tRNA (R03652, EC 6.1.1.18). Catalysed by glutaminyl-tRNA synthetase: C548_207.
* Glutaminyl-tRNA => L-Glutamyl-tRNA(Gln). Glutaminyl-tRNA + L-Glutamate + Orthophosphate + ADP <=> L-Glutamyl-tRNA(Gln) + L-Glutamine + ATP + H2O (R03905, EC 6.3.5.7). Catalysed by aspartyl-tRNA(Asn)/glutamyl-tRNA(Gln) amidotransferase subunit A: C548_255; aspartyl-tRNA(Asn)/glutamyl-tRNA(Gln) amidotransferase subunit B: C548_254.
* Glycine => Glycyl-tRNA(Gly). ATP + Glycine + tRNA(Gly) <=> AMP + Diphosphate + Glycyl-tRNA(Gly) (R03654, EC 6.1.1.14). Catalysed by glycyl-tRNA synthetase alpha chain: C548_019.
* L-Histidine => L-Histidyl-tRNA(His). ATP + L-Histidine + tRNA(His) <=> AMP + Diphosphate + L-Histidyl-tRNA(His) (R03655, EC 6.1.1.21). Catalysed by histidyl-tRNA synthetase: C548_040.
* L-Isoleucine => L-Isoleucyl-tRNA(Ile). ATP + L-Isoleucine + tRNA(Ile) <=> AMP + Diphosphate + L-Isoleucyl-tRNA(Ile) (R03656, EC 6.1.1.5). Catalysed by isoleucyl-tRNA synthetase: C548_099.
* L-Leucine => L-Leucyl-tRNA. ATP + L-Leucine + tRNA(Leu) <=> AMP + Diphosphate + L-Leucyl-tRNA (R03657, EC 6.1.1.4). Catalysed by leucyl-tRNA synthetase: C548_225.
* L-Lysine => L-Lysyl-tRNA. ATP + L-Lysine + tRNA(Lys) <=> AMP + Diphosphate + L-Lysyl-tRNA (R03658, EC 6.1.1.6). Catalysed by lysyl-tRNA synthetase, class II: C548_101.
* L-Phenylalanine => L-Phenylalanyl-tRNA(Phe). ATP + L-Phenylalanine + tRNA(Phe) <=> AMP + Diphosphate + L-Phenylalanyl-tRNA(Phe) (R03660, EC 6.1.1.20). Catalysed by phenylalanyl-tRNA synthetase alpha chain: C548_187; phenylalanyl-tRNA synthetase beta chain: C548_186.
* L-Proline => L-Prolyl-tRNA(Pro). ATP + L-Proline + tRNA(Pro) <=> AMP + Diphosphate + L-Prolyl-tRNA(Pro) (R03661, EC 6.1.1.15). Catalysed by prolyl-tRNA synthetase: C548_195.
* L-Serine => L-Seryl-tRNA(Ser). ATP + L-Serine + tRNA(Ser) <=> AMP + Diphosphate + L-Seryl-tRNA(Ser) (R03662, EC 6.1.1.11). Catalysed by seryl-tRNA synthetase: C548_038.
* L-Valine => L-Valyl-tRNA(Val). ATP + L-Valine + tRNA(Val) <=> AMP + Diphosphate + L-Valyl-tRNA(Val) (R03665, EC 6.1.1.9). Catalysed by valyl-tRNA synthetase: C548_231.
* L-Aspartate => L-Aspartyl-tRNA(Asp). tRNA(Asp) + L-Aspartate + ATP <=> L-Aspartyl-tRNA(Asp) + Diphosphate + AMP (R05577, EC 6.1.1.12). Catalysed by aspartyl-tRNA synthetase: C548_217.
* L-Glutamate => L-Glutamyl-tRNA(Glu). tRNA(Glu) + L-Glutamate + ATP <=> L-Glutamyl-tRNA(Glu) + Diphosphate + AMP (R05578, EC 6.1.1.17). Catalysed by glutamyl-tRNA synthetase: C548_109.
* L-Serine => L-Seryl-tRNA(Sec). ATP + L-Serine + tRNA(Sec) <=> AMP + Diphosphate + L-Seryl-tRNA(Sec) (R08218, EC 6.1.1.11). Catalysed by seryl-tRNA synthetase: C548_038.

[Other genes on the map]
* C548_303: tRNA Ala [K14218]
* C548_316: tRNA Asn [K14220]
* C548_300: tRNA Asp [K14221]
* C548_312: tRNA Cys [K14222]
* C548_320: tRNA Gln [K14223]
* C548_288: tRNA Glu [K14224]
* C548_308: tRNA His [K14226]
* C548_295: tRNA Ile [K14227]
* C548_315: tRNA Lys [K14229]
* C548_319: tRNA Phe [K14231]
* C548_306: tRNA Pro [K14232]
* C548_293: tRNA Trp [K14235]
* C548_298: tRNA Tyr [K14236]

The pathway described above: Aminoacyl-tRNA biosynthesis - Candidatus Portiera aleyrodidarum BT-QVLC
KEGG pathway plo00970
Class: Genetic Information Processing > Translation
